Fatty acid metabolism - Alligator mississippiensis (American alligator)
KEGG pathway amj01212
Organism: Alligator mississippiensis (American alligator) (Eukaryotes > Animals > Reptiles > Crocodylia)
Projected from a reference pathway through KEGG orthologs, so not all of it need apply to this organism.
Class: Pathway map

## Fatty acid biosynthesis, elongation (module M00083, complete in this genome)
1) Acetyl-[acyl-carrier protein] + Malonyl-[acyl-carrier protein] => Acetoacetyl-[acp]. Acetyl-[acyl-carrier protein] + Malonyl-[acyl-carrier protein] <=> Acetoacetyl-[acp] + CO2 + Acyl-carrier protein (R04355, EC 2.3.1.179, 2.3.1.85). Catalysed by fatty acid synthase, animal type: FASN (102571811); 3-oxoacyl-[acyl-carrier-protein] synthase II: OXSM (102569928).
2) Acetoacetyl-[acp] => (3R)-3-Hydroxybutanoyl-[acyl-carrier protein]. (3R)-3-Hydroxybutanoyl-[acyl-carrier protein] + NADP+ <=> Acetoacetyl-[acp] + NADPH + H+ (R04533, EC 2.3.1.85, 1.1.1.-). Catalysed by fatty acid synthase, animal type: FASN; carbonyl reductase 4 / 3-oxoacyl-[acyl-carrier protein] reductase beta subunit: CBR4 (102559510).
3) (3R)-3-Hydroxybutanoyl-[acyl-carrier protein] => But-2-enoyl-[acyl-carrier protein]. (3R)-3-Hydroxybutanoyl-[acyl-carrier protein] <=> But-2-enoyl-[acyl-carrier protein] + H2O (R04428, EC 2.3.1.85). Catalysed by fatty acid synthase, animal type: FASN.
4) But-2-enoyl-[acyl-carrier protein] => Butyryl-[acp]. Butyryl-[acp] + NADP+ <=> But-2-enoyl-[acyl-carrier protein] + NADPH + H+ (R04430, EC 2.3.1.85, 1.3.1.-). Catalysed by fatty acid synthase, animal type: FASN; mitochondrial enoyl-[acyl-carrier protein] reductase / trans-2-enoyl-CoA reductase: MECR (102561710).
5) Butyryl-[acp] + Malonyl-[acyl-carrier protein] => 3-Oxohexanoyl-[acp]. Butyryl-[acp] + Malonyl-[acyl-carrier protein] <=> 3-Oxohexanoyl-[acp] + CO2 + Acyl-carrier protein (R04952, EC 2.3.1.179, 2.3.1.85). Catalysed by fatty acid synthase, animal type: FASN; 3-oxoacyl-[acyl-carrier-protein] synthase II: OXSM.
6) 3-Oxohexanoyl-[acp] => (3R)-3-Hydroxyhexanoyl-[acyl-carrier protein]. (3R)-3-Hydroxyhexanoyl-[acyl-carrier protein] + NADP+ <=> 3-Oxohexanoyl-[acp] + NADPH + H+ (R04953, EC 2.3.1.85, 1.1.1.-). Catalysed by fatty acid synthase, animal type: FASN; carbonyl reductase 4 / 3-oxoacyl-[acyl-carrier protein] reductase beta subunit: CBR4.
7) (3R)-3-Hydroxyhexanoyl-[acyl-carrier protein] => trans-Hex-2-enoyl-[acp]. (3R)-3-Hydroxyhexanoyl-[acyl-carrier protein] <=> trans-Hex-2-enoyl-[acp] + H2O (R04954, EC 2.3.1.85). Catalysed by fatty acid synthase, animal type: FASN.
8) trans-Hex-2-enoyl-[acp] => Hexanoyl-[acp]. Hexanoyl-[acp] + NADP+ <=> trans-Hex-2-enoyl-[acp] + NADPH + H+ (R04956, EC 2.3.1.85, 1.3.1.-). Catalysed by fatty acid synthase, animal type: FASN; mitochondrial enoyl-[acyl-carrier protein] reductase / trans-2-enoyl-CoA reductase: MECR.
9) Hexanoyl-[acp] + Malonyl-[acyl-carrier protein] => 3-Oxooctanoyl-[acp]. Hexanoyl-[acp] + Malonyl-[acyl-carrier protein] <=> 3-Oxooctanoyl-[acp] + CO2 + Acyl-carrier protein (R04957, EC 2.3.1.179, 2.3.1.85). Catalysed by fatty acid synthase, animal type: FASN; 3-oxoacyl-[acyl-carrier-protein] synthase II: OXSM.
10) 3-Oxooctanoyl-[acp] => (3R)-3-Hydroxyoctanoyl-[acyl-carrier protein]. (3R)-3-Hydroxyoctanoyl-[acyl-carrier protein] + NADP+ <=> 3-Oxooctanoyl-[acp] + NADPH + H+ (R04536, EC 2.3.1.85, 1.1.1.-). Catalysed by fatty acid synthase, animal type: FASN; carbonyl reductase 4 / 3-oxoacyl-[acyl-carrier protein] reductase beta subunit: CBR4.
11) (3R)-3-Hydroxyoctanoyl-[acyl-carrier protein] => trans-Oct-2-enoyl-[acp]. (3R)-3-Hydroxyoctanoyl-[acyl-carrier protein] <=> trans-Oct-2-enoyl-[acp] + H2O (R04537, EC 2.3.1.85). Catalysed by fatty acid synthase, animal type: FASN.
12) trans-Oct-2-enoyl-[acp] => Octanoyl-[acp]. Octanoyl-[acp] + NADP+ <=> trans-Oct-2-enoyl-[acp] + NADPH + H+ (R04959, EC 2.3.1.85, 1.3.1.-). Catalysed by fatty acid synthase, animal type: FASN; mitochondrial enoyl-[acyl-carrier protein] reductase / trans-2-enoyl-CoA reductase: MECR.
13) Octanoyl-[acp] + Malonyl-[acyl-carrier protein] => 3-Oxodecanoyl-[acp]. Octanoyl-[acp] + Malonyl-[acyl-carrier protein] <=> 3-Oxodecanoyl-[acp] + CO2 + Acyl-carrier protein (R04960, EC 2.3.1.179, 2.3.1.85). Catalysed by fatty acid synthase, animal type: FASN; 3-oxoacyl-[acyl-carrier-protein] synthase II: OXSM.
14) 3-Oxodecanoyl-[acp] => (3R)-3-Hydroxydecanoyl-[acyl-carrier protein]. (3R)-3-Hydroxydecanoyl-[acyl-carrier protein] + NADP+ <=> 3-Oxodecanoyl-[acp] + NADPH (R04534, EC 2.3.1.85, 1.1.1.-). Catalysed by fatty acid synthase, animal type: FASN; carbonyl reductase 4 / 3-oxoacyl-[acyl-carrier protein] reductase beta subunit: CBR4.
15) (3R)-3-Hydroxydecanoyl-[acyl-carrier protein] => trans-Dec-2-enoyl-[acp]. (3R)-3-Hydroxydecanoyl-[acyl-carrier protein] <=> trans-Dec-2-enoyl-[acp] + H2O (R04535, EC 2.3.1.85). Catalysed by fatty acid synthase, animal type: FASN.
16) trans-Dec-2-enoyl-[acp] => Decanoyl-[acp]. Decanoyl-[acp] + NADP+ <=> trans-Dec-2-enoyl-[acp] + NADPH + H+ (R04962, EC 2.3.1.85, 1.3.1.-). Catalysed by fatty acid synthase, animal type: FASN; mitochondrial enoyl-[acyl-carrier protein] reductase / trans-2-enoyl-CoA reductase: MECR.
17) Decanoyl-[acp] + Malonyl-[acyl-carrier protein] => 3-Oxododecanoyl-[acp]. Decanoyl-[acp] + Malonyl-[acyl-carrier protein] <=> 3-Oxododecanoyl-[acp] + CO2 + Acyl-carrier protein (R04963, EC 2.3.1.179, 2.3.1.85). Catalysed by fatty acid synthase, animal type: FASN; 3-oxoacyl-[acyl-carrier-protein] synthase II: OXSM.
18) 3-Oxododecanoyl-[acp] => (3R)-3-Hydroxydodecanoyl-[acyl-carrier protein]. (3R)-3-Hydroxydodecanoyl-[acyl-carrier protein] + NADP+ <=> 3-Oxododecanoyl-[acp] + NADPH + H+ (R04964, EC 2.3.1.85, 1.1.1.-). Catalysed by fatty acid synthase, animal type: FASN; carbonyl reductase 4 / 3-oxoacyl-[acyl-carrier protein] reductase beta subunit: CBR4.
19) (3R)-3-Hydroxydodecanoyl-[acyl-carrier protein] => trans-Dodec-2-enoyl-[acp]. (3R)-3-Hydroxydodecanoyl-[acyl-carrier protein] <=> trans-Dodec-2-enoyl-[acp] + H2O (R04965, EC 2.3.1.85). Catalysed by fatty acid synthase, animal type: FASN.
20) trans-Dodec-2-enoyl-[acp] => Dodecanoyl-[acyl-carrier protein]. Dodecanoyl-[acyl-carrier protein] + NADP+ <=> trans-Dodec-2-enoyl-[acp] + NADPH + H+ (R04725, EC 2.3.1.85, 1.3.1.-). Catalysed by fatty acid synthase, animal type: FASN; mitochondrial enoyl-[acyl-carrier protein] reductase / trans-2-enoyl-CoA reductase: MECR.
21) Dodecanoyl-[acyl-carrier protein] + Malonyl-[acyl-carrier protein] => 3-Oxotetradecanoyl-[acp]. Dodecanoyl-[acyl-carrier protein] + Malonyl-[acyl-carrier protein] <=> 3-Oxotetradecanoyl-[acp] + CO2 + Acyl-carrier protein (R04726, EC 2.3.1.179, 2.3.1.85). Catalysed by fatty acid synthase, animal type: FASN; 3-oxoacyl-[acyl-carrier-protein] synthase II: OXSM.
22) 3-Oxotetradecanoyl-[acp] => (3R)-3-Hydroxytetradecanoyl-[acyl-carrier protein]. (3R)-3-Hydroxytetradecanoyl-[acyl-carrier protein] + NADP+ <=> 3-Oxotetradecanoyl-[acp] + NADPH + H+ (R04566, EC 2.3.1.85, 1.1.1.-). Catalysed by fatty acid synthase, animal type: FASN; carbonyl reductase 4 / 3-oxoacyl-[acyl-carrier protein] reductase beta subunit: CBR4.
23) (3R)-3-Hydroxytetradecanoyl-[acyl-carrier protein] => trans-Tetradec-2-enoyl-[acp]. (3R)-3-Hydroxytetradecanoyl-[acyl-carrier protein] <=> trans-Tetradec-2-enoyl-[acp] + H2O (R04568, EC 2.3.1.85). Catalysed by fatty acid synthase, animal type: FASN.
24) trans-Tetradec-2-enoyl-[acp] => Tetradecanoyl-[acp]. Tetradecanoyl-[acp] + NADP+ <=> trans-Tetradec-2-enoyl-[acp] + NADPH + H+ (R04967, EC 2.3.1.85, 1.3.1.-). Catalysed by fatty acid synthase, animal type: FASN; mitochondrial enoyl-[acyl-carrier protein] reductase / trans-2-enoyl-CoA reductase: MECR.
25) Tetradecanoyl-[acp] + Malonyl-[acyl-carrier protein] => 3-Oxohexadecanoyl-[acp]. Tetradecanoyl-[acp] + Malonyl-[acyl-carrier protein] <=> 3-Oxohexadecanoyl-[acp] + CO2 + Acyl-carrier protein (R04968, EC 2.3.1.179, 2.3.1.85). Catalysed by fatty acid synthase, animal type: FASN; 3-oxoacyl-[acyl-carrier-protein] synthase II: OXSM.
26) 3-Oxohexadecanoyl-[acp] => (3R)-3-Hydroxypalmitoyl-[acyl-carrier protein]. (3R)-3-Hydroxypalmitoyl-[acyl-carrier protein] + NADP+ <=> 3-Oxohexadecanoyl-[acp] + NADPH + H+ (R04543, EC 2.3.1.85, 1.1.1.-). Catalysed by fatty acid synthase, animal type: FASN; carbonyl reductase 4 / 3-oxoacyl-[acyl-carrier protein] reductase beta subunit: CBR4.
27) (3R)-3-Hydroxypalmitoyl-[acyl-carrier protein] => trans-Hexadec-2-enoyl-[acp]. (3R)-3-Hydroxypalmitoyl-[acyl-carrier protein] <=> trans-Hexadec-2-enoyl-[acp] + H2O (R04544, EC 2.3.1.85). Catalysed by fatty acid synthase, animal type: FASN.
28) trans-Hexadec-2-enoyl-[acp] => Hexadecanoyl-[acp]. Hexadecanoyl-[acp] + NADP+ <=> trans-Hexadec-2-enoyl-[acp] + NADPH + H+ (R04970, EC 2.3.1.85, 1.3.1.-). Catalysed by fatty acid synthase, animal type: FASN; mitochondrial enoyl-[acyl-carrier protein] reductase / trans-2-enoyl-CoA reductase: MECR.

## beta-Oxidation (module M00087, complete in this genome)
1) Palmitoyl-CoA => trans-Hexadec-2-enoyl-CoA. Palmitoyl-CoA + FAD <=> trans-Hexadec-2-enoyl-CoA + FADH2 (R01279, EC 1.3.3.6, 1.3.8.7, 1.3.8.8, 1.3.8.9). Catalysed by acyl-CoA oxidase: ACOX1 (102561327), ACOX3 (102568948), 102569403; acyl-CoA dehydrogenase: ACADM (102576335); long-chain-acyl-CoA dehydrogenase: ACADL (102565241); very long chain acyl-CoA dehydrogenase: ACADVL (102568802), ACADVL (102576922).
2) trans-Hexadec-2-enoyl-CoA <=> (S)-3-Hydroxyhexadecanoyl-CoA. (S)-3-Hydroxyhexadecanoyl-CoA <=> trans-Hexadec-2-enoyl-CoA + H2O (R04738, EC 4.2.1.17). Catalysed by enoyl-CoA hydratase: ECHS1 (102559204); enoyl-CoA hydratase / 3-hydroxyacyl-CoA dehydrogenase / 3,2-trans-enoyl-CoA isomerase: EHHADH (102558567); enoyl-CoA hydratase / long-chain 3-hydroxyacyl-CoA dehydrogenase: HADHA (102559143).
3) (S)-3-Hydroxyhexadecanoyl-CoA <=> 3-Oxopalmitoyl-CoA. (S)-3-Hydroxyhexadecanoyl-CoA + NAD+ <=> 3-Oxopalmitoyl-CoA + NADH + H+ (R04737, EC 1.1.1.211, 1.1.1.35). Catalysed by 3-hydroxyacyl-CoA dehydrogenase: HADH (102561189); enoyl-CoA hydratase / 3-hydroxyacyl-CoA dehydrogenase / 3,2-trans-enoyl-CoA isomerase: EHHADH; enoyl-CoA hydratase / long-chain 3-hydroxyacyl-CoA dehydrogenase: HADHA.
4) 3-Oxopalmitoyl-CoA <=> Tetradecanoyl-CoA + Acetyl-CoA. Tetradecanoyl-CoA + Acetyl-CoA <=> CoA + 3-Oxopalmitoyl-CoA (R03991, EC 2.3.1.16). Catalysed by acetyl-CoA acyltransferase 2: ACAA2 (102568981); acetyl-CoA acyltransferase: HADHB (102559598); acetyl-CoA acyltransferase 1: ACAA1 (102562558).
5) Tetradecanoyl-CoA => trans-Tetradec-2-enoyl-CoA. Tetradecanoyl-CoA + FAD <=> trans-Tetradec-2-enoyl-CoA + FADH2 (R03990, EC 1.3.3.6, 1.3.8.7, 1.3.8.8, 1.3.8.9). Catalysed by acyl-CoA oxidase: ACOX1, ACOX3, 102569403; acyl-CoA dehydrogenase: ACADM; long-chain-acyl-CoA dehydrogenase: ACADL; very long chain acyl-CoA dehydrogenase: ACADVL.
6) trans-Tetradec-2-enoyl-CoA <=> (S)-3-Hydroxytetradecanoyl-CoA. (S)-3-Hydroxytetradecanoyl-CoA <=> trans-Tetradec-2-enoyl-CoA + H2O (R04740, EC 4.2.1.17). Catalysed by enoyl-CoA hydratase: ECHS1; enoyl-CoA hydratase / 3-hydroxyacyl-CoA dehydrogenase / 3,2-trans-enoyl-CoA isomerase: EHHADH; enoyl-CoA hydratase / long-chain 3-hydroxyacyl-CoA dehydrogenase: HADHA.
7) (S)-3-Hydroxytetradecanoyl-CoA <=> 3-Oxotetradecanoyl-CoA. (S)-3-Hydroxytetradecanoyl-CoA + NAD+ <=> 3-Oxotetradecanoyl-CoA + NADH (R04739, EC 1.1.1.211, 1.1.1.35). Catalysed by 3-hydroxyacyl-CoA dehydrogenase: HADH; enoyl-CoA hydratase / 3-hydroxyacyl-CoA dehydrogenase / 3,2-trans-enoyl-CoA isomerase: EHHADH; enoyl-CoA hydratase / long-chain 3-hydroxyacyl-CoA dehydrogenase: HADHA.
8) 3-Oxotetradecanoyl-CoA <=> Lauroyl-CoA + Acetyl-CoA. Lauroyl-CoA + Acetyl-CoA <=> CoA + 3-Oxotetradecanoyl-CoA (R03858, EC 2.3.1.16). Catalysed by acetyl-CoA acyltransferase 2: ACAA2; acetyl-CoA acyltransferase: HADHB; acetyl-CoA acyltransferase 1: ACAA1.
9) Lauroyl-CoA => 2-trans-Dodecenoyl-CoA. Lauroyl-CoA + FAD <=> 2-trans-Dodecenoyl-CoA + FADH2 (R03857, EC 1.3.3.6, 1.3.8.7, 1.3.8.8). Catalysed by acyl-CoA oxidase: ACOX1, ACOX3, 102569403; acyl-CoA dehydrogenase: ACADM; long-chain-acyl-CoA dehydrogenase: ACADL.
10) 2-trans-Dodecenoyl-CoA <=> (S)-3-Hydroxydodecanoyl-CoA. (S)-3-Hydroxydodecanoyl-CoA <=> 2-trans-Dodecenoyl-CoA + H2O (R04170, EC 4.2.1.17). Catalysed by enoyl-CoA hydratase: ECHS1; enoyl-CoA hydratase / 3-hydroxyacyl-CoA dehydrogenase / 3,2-trans-enoyl-CoA isomerase: EHHADH; enoyl-CoA hydratase / long-chain 3-hydroxyacyl-CoA dehydrogenase: HADHA.
11) (S)-3-Hydroxydodecanoyl-CoA <=> 3-Oxododecanoyl-CoA. (S)-3-Hydroxydodecanoyl-CoA + NAD+ <=> 3-Oxododecanoyl-CoA + NADH + H+ (R04741, EC 1.1.1.211, 1.1.1.35). Catalysed by 3-hydroxyacyl-CoA dehydrogenase: HADH; enoyl-CoA hydratase / 3-hydroxyacyl-CoA dehydrogenase / 3,2-trans-enoyl-CoA isomerase: EHHADH; enoyl-CoA hydratase / long-chain 3-hydroxyacyl-CoA dehydrogenase: HADHA.
12) 3-Oxododecanoyl-CoA <=> Decanoyl-CoA + Acetyl-CoA. Decanoyl-CoA + Acetyl-CoA <=> CoA + 3-Oxododecanoyl-CoA (R04742, EC 2.3.1.16). Catalysed by acetyl-CoA acyltransferase 2: ACAA2; acetyl-CoA acyltransferase: HADHB; acetyl-CoA acyltransferase 1: ACAA1.
13) Decanoyl-CoA => trans-Dec-2-enoyl-CoA. Decanoyl-CoA + FAD <=> trans-Dec-2-enoyl-CoA + FADH2 (R04754, EC 1.3.3.6, 1.3.8.7, 1.3.8.8). Catalysed by acyl-CoA oxidase: ACOX1, ACOX3, 102569403; acyl-CoA dehydrogenase: ACADM; long-chain-acyl-CoA dehydrogenase: ACADL.
14) trans-Dec-2-enoyl-CoA <=> (S)-Hydroxydecanoyl-CoA. (S)-Hydroxydecanoyl-CoA <=> trans-Dec-2-enoyl-CoA + H2O (R04744, EC 4.2.1.17). Catalysed by enoyl-CoA hydratase: ECHS1; enoyl-CoA hydratase / 3-hydroxyacyl-CoA dehydrogenase / 3,2-trans-enoyl-CoA isomerase: EHHADH; enoyl-CoA hydratase / long-chain 3-hydroxyacyl-CoA dehydrogenase: HADHA.
15) (S)-Hydroxydecanoyl-CoA <=> 3-Oxodecanoyl-CoA. (S)-Hydroxydecanoyl-CoA + NAD+ <=> 3-Oxodecanoyl-CoA + NADH + H+ (R04743, EC 1.1.1.211, 1.1.1.35). Catalysed by 3-hydroxyacyl-CoA dehydrogenase: HADH; enoyl-CoA hydratase / 3-hydroxyacyl-CoA dehydrogenase / 3,2-trans-enoyl-CoA isomerase: EHHADH; enoyl-CoA hydratase / long-chain 3-hydroxyacyl-CoA dehydrogenase: HADHA.
16) 3-Oxodecanoyl-CoA <=> Octanoyl-CoA + Acetyl-CoA. Octanoyl-CoA + Acetyl-CoA <=> CoA + 3-Oxodecanoyl-CoA (R03778, EC 2.3.1.16). Catalysed by acetyl-CoA acyltransferase 2: ACAA2; acetyl-CoA acyltransferase: HADHB; acetyl-CoA acyltransferase 1: ACAA1.
17) Octanoyl-CoA => trans-Oct-2-enoyl-CoA. Octanoyl-CoA + FAD <=> trans-Oct-2-enoyl-CoA + FADH2 (R03777, EC 1.3.3.6, 1.3.8.7, 1.3.8.8). Catalysed by acyl-CoA oxidase: ACOX1, ACOX3, 102569403; acyl-CoA dehydrogenase: ACADM; long-chain-acyl-CoA dehydrogenase: ACADL.
18) trans-Oct-2-enoyl-CoA <=> (S)-3-Hydroxyoctanoyl-CoA. (S)-3-Hydroxyoctanoyl-CoA <=> trans-Oct-2-enoyl-CoA + H2O (R04746, EC 4.2.1.17). Catalysed by enoyl-CoA hydratase: ECHS1; enoyl-CoA hydratase / 3-hydroxyacyl-CoA dehydrogenase / 3,2-trans-enoyl-CoA isomerase: EHHADH; enoyl-CoA hydratase / long-chain 3-hydroxyacyl-CoA dehydrogenase: HADHA.
19) (S)-3-Hydroxyoctanoyl-CoA <=> 3-Oxooctanoyl-CoA. (S)-3-Hydroxyoctanoyl-CoA + NAD+ <=> 3-Oxooctanoyl-CoA + NADH + H+ (R04745, EC 1.1.1.211, 1.1.1.35). Catalysed by 3-hydroxyacyl-CoA dehydrogenase: HADH; enoyl-CoA hydratase / 3-hydroxyacyl-CoA dehydrogenase / 3,2-trans-enoyl-CoA isomerase: EHHADH; enoyl-CoA hydratase / long-chain 3-hydroxyacyl-CoA dehydrogenase: HADHA.
20) 3-Oxooctanoyl-CoA <=> Hexanoyl-CoA + Acetyl-CoA. Hexanoyl-CoA + Acetyl-CoA <=> CoA + 3-Oxooctanoyl-CoA (R04747, EC 2.3.1.16). Catalysed by acetyl-CoA acyltransferase 2: ACAA2; acetyl-CoA acyltransferase: HADHB; acetyl-CoA acyltransferase 1: ACAA1.
21) Hexanoyl-CoA => trans-Hex-2-enoyl-CoA. Hexanoyl-CoA + FAD <=> trans-Hex-2-enoyl-CoA + FADH2 (R04751, EC 1.3.3.6, 1.3.8.1, 1.3.8.5, 1.3.8.7, 1.3.8.8). Catalysed by acyl-CoA oxidase: ACOX1, ACOX3, 102569403; butyryl-CoA dehydrogenase: ACADS (102559145); acyl-CoA dehydrogenase: ACADM; long-chain-acyl-CoA dehydrogenase: ACADL; short-chain 2-methylacyl-CoA dehydrogenase: ACADSB (102577069).
22) trans-Hex-2-enoyl-CoA <=> (S)-Hydroxyhexanoyl-CoA. (S)-Hydroxyhexanoyl-CoA <=> trans-Hex-2-enoyl-CoA + H2O (R04749, EC 4.2.1.17). Catalysed by enoyl-CoA hydratase: ECHS1; enoyl-CoA hydratase / 3-hydroxyacyl-CoA dehydrogenase / 3,2-trans-enoyl-CoA isomerase: EHHADH; enoyl-CoA hydratase / long-chain 3-hydroxyacyl-CoA dehydrogenase: HADHA.
23) (S)-Hydroxyhexanoyl-CoA <=> 3-Oxohexanoyl-CoA. (S)-Hydroxyhexanoyl-CoA + NAD+ <=> 3-Oxohexanoyl-CoA + NADH + H+ (R04748, EC 1.1.1.211, 1.1.1.35). Catalysed by 3-hydroxyacyl-CoA dehydrogenase: HADH; enoyl-CoA hydratase / 3-hydroxyacyl-CoA dehydrogenase / 3,2-trans-enoyl-CoA isomerase: EHHADH; enoyl-CoA hydratase / long-chain 3-hydroxyacyl-CoA dehydrogenase: HADHA.
24) 3-Oxohexanoyl-CoA <=> Butanoyl-CoA + Acetyl-CoA. Acetyl-CoA + Butanoyl-CoA <=> CoA + 3-Oxohexanoyl-CoA (R01177, EC 2.3.1.16, 2.3.1.9). Catalysed by acetyl-CoA C-acetyltransferase: ACAT2 (102565044), ACAT1 (102569153); acetyl-CoA acyltransferase 2: ACAA2; acetyl-CoA acyltransferase: HADHB; acetyl-CoA acyltransferase 1: ACAA1.
25) Butanoyl-CoA <=> Crotonoyl-CoA. Butanoyl-CoA + FAD <=> FADH2 + Crotonoyl-CoA (R01175, EC 1.3.3.6, 1.3.8.1, 1.3.8.7). Catalysed by acyl-CoA oxidase: ACOX1, ACOX3, 102569403; butyryl-CoA dehydrogenase: ACADS; acyl-CoA dehydrogenase: ACADM; short-chain 2-methylacyl-CoA dehydrogenase: ACADSB.
26) Crotonoyl-CoA <=> (S)-3-Hydroxybutanoyl-CoA. (S)-3-Hydroxybutanoyl-CoA <=> Crotonoyl-CoA + H2O (R03026, EC 4.2.1.17). Catalysed by enoyl-CoA hydratase: ECHS1; enoyl-CoA hydratase / 3-hydroxyacyl-CoA dehydrogenase / 3,2-trans-enoyl-CoA isomerase: EHHADH; enoyl-CoA hydratase / long-chain 3-hydroxyacyl-CoA dehydrogenase: HADHA.
27) (S)-3-Hydroxybutanoyl-CoA <=> Acetoacetyl-CoA. (S)-3-Hydroxybutanoyl-CoA + NAD+ <=> Acetoacetyl-CoA + NADH + H+ (R01975, EC 1.1.1.35). Catalysed by 3-hydroxyacyl-CoA dehydrogenase: HADH; enoyl-CoA hydratase / 3-hydroxyacyl-CoA dehydrogenase / 3,2-trans-enoyl-CoA isomerase: EHHADH.
28) Acetoacetyl-CoA <=> Acetyl-CoA. 2 Acetyl-CoA <=> CoA + Acetoacetyl-CoA (R00238, EC 2.3.1.16, 2.3.1.9). Catalysed by acetyl-CoA C-acetyltransferase: ACAT2, ACAT1; acetyl-CoA acyltransferase 2: ACAA2; acetyl-CoA acyltransferase: HADHB; acetyl-CoA acyltransferase 1: ACAA1.

## Fatty acid elongation in mitochondria (module M00085, complete in this genome)
1) Acyl-CoA + Acetyl-CoA => 3-Oxoacyl-CoA. Acyl-CoA + Acetyl-CoA <=> CoA + 3-Oxoacyl-CoA (R00391, EC 2.3.1.16). Catalysed by acetyl-CoA acyltransferase 2: ACAA2; acetyl-CoA acyltransferase: HADHB.
2) 3-Oxoacyl-CoA => (3S)-3-Hydroxyacyl-CoA. (3S)-3-Hydroxyacyl-CoA + NAD+ <=> 3-Oxoacyl-CoA + NADH + H+ (R01778, EC 1.1.1.211, 1.1.1.35). Catalysed by 3-hydroxyacyl-CoA dehydrogenase: HADH; enoyl-CoA hydratase / long-chain 3-hydroxyacyl-CoA dehydrogenase: HADHA.
3) (3S)-3-Hydroxyacyl-CoA => trans-2,3-Dehydroacyl-CoA. (3S)-3-Hydroxyacyl-CoA <=> trans-2,3-Dehydroacyl-CoA + H2O (R02685, EC 4.2.1.17). Catalysed by enoyl-CoA hydratase: ECHS1; enoyl-CoA hydratase / long-chain 3-hydroxyacyl-CoA dehydrogenase: HADHA.
4) trans-2,3-Dehydroacyl-CoA => Acyl-CoA. Acyl-CoA + NADP+ <=> trans-2,3-Dehydroacyl-CoA + NADPH + H+ (R07162, EC 1.3.1.38). Catalysed by mitochondrial enoyl-[acyl-carrier protein] reductase / trans-2-enoyl-CoA reductase: MECR.
5) From the substrate of step 1: Butanoyl-CoA + Acetyl-CoA <=> 3-Oxohexanoyl-CoA. Reaction R01177 (ACAT2, ACAT1, ACAA2, HADHB, ACAA1), as in step 24 of module M00087.
6) 3-Oxohexanoyl-CoA <=> (S)-Hydroxyhexanoyl-CoA. Reaction R04748 (HADH, EHHADH, HADHA), as in step 23 of module M00087.
7) (S)-Hydroxyhexanoyl-CoA <=> trans-Hex-2-enoyl-CoA. Reaction R04749 (ECHS1, EHHADH, HADHA), as in step 22 of module M00087.
8) trans-Hex-2-enoyl-CoA => Hexanoyl-CoA. trans-Hex-2-enoyl-CoA + NADPH + H+ <=> Hexanoyl-CoA + NADP+ (R06985, EC 1.3.1.38). Catalysed by mitochondrial enoyl-[acyl-carrier protein] reductase / trans-2-enoyl-CoA reductase: MECR.
9) Hexanoyl-CoA + Acetyl-CoA <=> 3-Oxooctanoyl-CoA. Reaction R04747 (ACAA2, HADHB, ACAA1), as in step 20 of module M00087.
10) 3-Oxooctanoyl-CoA <=> (S)-3-Hydroxyoctanoyl-CoA. Reaction R04745 (HADH, EHHADH, HADHA), as in step 19 of module M00087.
11) (S)-3-Hydroxyoctanoyl-CoA <=> trans-Oct-2-enoyl-CoA. Reaction R04746 (ECHS1, EHHADH, HADHA), as in step 18 of module M00087.
12) trans-Oct-2-enoyl-CoA => Octanoyl-CoA. Octanoyl-CoA + NADP+ <=> trans-Oct-2-enoyl-CoA + NADPH + H+ (R03776, EC 1.3.1.38). Catalysed by mitochondrial enoyl-[acyl-carrier protein] reductase / trans-2-enoyl-CoA reductase: MECR.
13) Octanoyl-CoA + Acetyl-CoA <=> 3-Oxodecanoyl-CoA. Reaction R03778 (ACAA2, HADHB, ACAA1), as in step 16 of module M00087.
14) 3-Oxodecanoyl-CoA <=> (S)-Hydroxydecanoyl-CoA. Reaction R04743 (HADH, EHHADH, HADHA), as in step 15 of module M00087.
15) (S)-Hydroxydecanoyl-CoA <=> trans-Dec-2-enoyl-CoA. Reaction R04744 (ECHS1, EHHADH, HADHA), as in step 14 of module M00087.
16) trans-Dec-2-enoyl-CoA => Decanoyl-CoA. Decanoyl-CoA + NADP+ <=> trans-Dec-2-enoyl-CoA + NADPH + H+ (R04753, EC 1.3.1.38). Catalysed by mitochondrial enoyl-[acyl-carrier protein] reductase / trans-2-enoyl-CoA reductase: MECR.
17) Decanoyl-CoA + Acetyl-CoA <=> 3-Oxododecanoyl-CoA. Reaction R04742 (ACAA2, HADHB, ACAA1), as in step 12 of module M00087.
18) 3-Oxododecanoyl-CoA <=> (S)-3-Hydroxydodecanoyl-CoA. Reaction R04741 (HADH, EHHADH, HADHA), as in step 11 of module M00087.
19) (S)-3-Hydroxydodecanoyl-CoA <=> 2-trans-Dodecenoyl-CoA. Reaction R04170 (ECHS1, EHHADH, HADHA), as in step 10 of module M00087.
20) 2-trans-Dodecenoyl-CoA => Lauroyl-CoA. Lauroyl-CoA + NADP+ <=> 2-trans-Dodecenoyl-CoA + NADPH + H+ (R03856, EC 1.3.1.38). Catalysed by mitochondrial enoyl-[acyl-carrier protein] reductase / trans-2-enoyl-CoA reductase: MECR.
21) Lauroyl-CoA + Acetyl-CoA <=> 3-Oxotetradecanoyl-CoA. Reaction R03858 (ACAA2, HADHB, ACAA1), as in step 8 of module M00087.
22) 3-Oxotetradecanoyl-CoA <=> (S)-3-Hydroxytetradecanoyl-CoA. Reaction R04739 (HADH, EHHADH, HADHA), as in step 7 of module M00087.
23) (S)-3-Hydroxytetradecanoyl-CoA <=> trans-Tetradec-2-enoyl-CoA. Reaction R04740 (ECHS1, EHHADH, HADHA), as in step 6 of module M00087.
24) trans-Tetradec-2-enoyl-CoA => Tetradecanoyl-CoA. Tetradecanoyl-CoA + NADP+ <=> trans-Tetradec-2-enoyl-CoA + NADPH + H+ (R03989, EC 1.3.1.38). Catalysed by mitochondrial enoyl-[acyl-carrier protein] reductase / trans-2-enoyl-CoA reductase: MECR.
25) Tetradecanoyl-CoA + Acetyl-CoA <=> 3-Oxopalmitoyl-CoA. Reaction R03991 (ACAA2, HADHB, ACAA1), as in step 4 of module M00087.
26) 3-Oxopalmitoyl-CoA <=> (S)-3-Hydroxyhexadecanoyl-CoA. Reaction R04737 (HADH, EHHADH, HADHA), as in step 3 of module M00087.
27) (S)-3-Hydroxyhexadecanoyl-CoA <=> trans-Hexadec-2-enoyl-CoA. Reaction R04738 (ECHS1, EHHADH, HADHA), as in step 2 of module M00087.
28) trans-Hexadec-2-enoyl-CoA => Palmitoyl-CoA. Palmitoyl-CoA + NADP+ <=> trans-Hexadec-2-enoyl-CoA + NADPH + H+ (R01278, EC 1.3.1.38). Catalysed by mitochondrial enoyl-[acyl-carrier protein] reductase / trans-2-enoyl-CoA reductase: MECR.

## beta-Oxidation, peroxisome, VLCFA (module M00861, complete in this genome)
1) (6Z,9Z,12Z,15Z,18Z,21Z)-Tetracosahexaenoyl-CoA => (2E,6Z,9Z,12Z,15Z,18Z,21Z)-Tetracosaheptaenoyl-CoA. (6Z,9Z,12Z,15Z,18Z,21Z)-Tetracosahexaenoyl-CoA + Oxygen <=> (2E,6Z,9Z,12Z,15Z,18Z,21Z)-Tetracosaheptaenoyl-CoA + Hydrogen peroxide (R07934, EC 1.3.3.6). Catalysed by acyl-CoA oxidase: ACOX1, ACOX3, 102569403.
2) (2E,6Z,9Z,12Z,15Z,18Z,21Z)-Tetracosaheptaenoyl-CoA => (3R,6Z,9Z,12Z,15Z,18Z,21Z)-3-Hydroxytetracosahexaenoyl-CoA. (3R,6Z,9Z,12Z,15Z,18Z,21Z)-3-Hydroxytetracosahexaenoyl-CoA <=> (2E,6Z,9Z,12Z,15Z,18Z,21Z)-Tetracosaheptaenoyl-CoA + H2O (R07935, EC 4.2.1.119). Catalysed by (3R)-3-hydroxyacyl-CoA dehydrogenase / 3a,7a,12a-trihydroxy-5b-cholest-24-enoyl-CoA hydratase / enoyl-CoA hydratase 2: HSD17B4 (102571005).
3) (3R,6Z,9Z,12Z,15Z,18Z,21Z)-3-Hydroxytetracosahexaenoyl-CoA => (6Z,9Z,12Z,15Z,18Z,21Z)-3-Oxotetracosahexaenoyl-CoA. (3R,6Z,9Z,12Z,15Z,18Z,21Z)-3-Hydroxytetracosahexaenoyl-CoA + NAD+ <=> (6Z,9Z,12Z,15Z,18Z,21Z)-3-Oxotetracosahexaenoyl-CoA + NADH + H+ (R07936, EC 1.1.1.-). Catalysed by (3R)-3-hydroxyacyl-CoA dehydrogenase / 3a,7a,12a-trihydroxy-5b-cholest-24-enoyl-CoA hydratase / enoyl-CoA hydratase 2: HSD17B4.
4) (6Z,9Z,12Z,15Z,18Z,21Z)-3-Oxotetracosahexaenoyl-CoA => (4Z,7Z,10Z,13Z,16Z,19Z)-Docosahexaenoyl-CoA. (4Z,7Z,10Z,13Z,16Z,19Z)-Docosahexaenoyl-CoA + Acetyl-CoA <=> CoA + (6Z,9Z,12Z,15Z,18Z,21Z)-3-Oxotetracosahexaenoyl-CoA (R07937, EC 2.3.1.16, 2.3.1.176). Catalysed by acetyl-CoA acyltransferase 1: ACAA1; sterol carrier protein 2: SCP2 (102570791).
5) New starting compound: (6Z,9Z,12Z,15Z,18Z)-Tetracosapentaenoyl-CoA => (2E,6Z,9Z,12Z,15Z,18Z)-Tetracosahexaenoyl-CoA. (6Z,9Z,12Z,15Z,18Z)-Tetracosapentaenoyl-CoA + Oxygen <=> (2E,6Z,9Z,12Z,15Z,18Z)-Tetracosahexaenoyl-CoA + Hydrogen peroxide (R07950, EC 1.3.3.6). Catalysed by acyl-CoA oxidase: ACOX1, ACOX3, 102569403.
6) (2E,6Z,9Z,12Z,15Z,18Z)-Tetracosahexaenoyl-CoA => (3R,6Z,9Z,12Z,15Z,18Z)-3-Hydroxytetracosapentaenoyl-CoA. (3R,6Z,9Z,12Z,15Z,18Z)-3-Hydroxytetracosapentaenoyl-CoA <=> (2E,6Z,9Z,12Z,15Z,18Z)-Tetracosahexaenoyl-CoA + H2O (R07951, EC 4.2.1.119). Catalysed by (3R)-3-hydroxyacyl-CoA dehydrogenase / 3a,7a,12a-trihydroxy-5b-cholest-24-enoyl-CoA hydratase / enoyl-CoA hydratase 2: HSD17B4.
7) (3R,6Z,9Z,12Z,15Z,18Z)-3-Hydroxytetracosapentaenoyl-CoA => (6Z,9Z,12Z,15Z,18Z)-3-Oxotetracosapentaenoyl-CoA. (3R,6Z,9Z,12Z,15Z,18Z)-3-Hydroxytetracosapentaenoyl-CoA + NAD+ <=> (6Z,9Z,12Z,15Z,18Z)-3-Oxotetracosapentaenoyl-CoA + NADH + H+ (R07952, EC 1.1.1.-). Catalysed by (3R)-3-hydroxyacyl-CoA dehydrogenase / 3a,7a,12a-trihydroxy-5b-cholest-24-enoyl-CoA hydratase / enoyl-CoA hydratase 2: HSD17B4.
8) (6Z,9Z,12Z,15Z,18Z)-3-Oxotetracosapentaenoyl-CoA => (4Z,7Z,10Z,13Z,16Z)-Docosapentaenoyl-CoA. (4Z,7Z,10Z,13Z,16Z)-Docosapentaenoyl-CoA + Acetyl-CoA <=> CoA + (6Z,9Z,12Z,15Z,18Z)-3-Oxotetracosapentaenoyl-CoA (R07953, EC 2.3.1.16, 2.3.1.176). Catalysed by acetyl-CoA acyltransferase 1: ACAA1; sterol carrier protein 2: SCP2.

## Fatty acid biosynthesis, initiation (module M00082, complete in this genome)
1) Acetyl-CoA => Malonyl-CoA. ATP + Acetyl-CoA + HCO3- <=> ADP + Orthophosphate + Malonyl-CoA (R00742, EC 6.4.1.2). Catalysed by acetyl-CoA carboxylase / biotin carboxylase 1: ACACA (102559044).
2) Malonyl-CoA => Malonyl-[acyl-carrier protein]. Malonyl-CoA + Acyl-carrier protein <=> CoA + Malonyl-[acyl-carrier protein] (R01626, EC 2.3.1.39, 2.3.1.85). Catalysed by [acyl-carrier-protein] S-malonyltransferase: MCAT (102570996); fatty acid synthase, animal type: FASN.
3) From the substrate of step 1: Acetyl-CoA => Acetyl-[acyl-carrier protein]. Acetyl-CoA + Acyl-carrier protein <=> CoA + Acetyl-[acyl-carrier protein] (R01624, EC 2.3.1.85). Catalysed by fatty acid synthase, animal type: FASN.
4) Acetyl-[acyl-carrier protein] + Malonyl-[acyl-carrier protein] => Acetoacetyl-[acp]. Reaction R04355 (FASN, OXSM), as in step 1 of module M00083.

## Further reactions
  Hexadecanoic acid => Palmitoyl-CoA. ATP + Hexadecanoic acid + CoA <=> AMP + Palmitoyl-CoA + Diphosphate (R01280, EC 6.2.1.3). Catalysed by long-chain-fatty-acid---CoA ligase: ACSL4 (102560475), ACSL3 (102560618), ACSL1 (102572387), ACSL5 (102577317), ACSL6 (106736824); long-chain-fatty-acid---CoA ligase: 102563185, ACSBG1 (102573414).
  Hexadecanoyl-[acp] => Hexadecanoic acid. Hexadecanoyl-[acp] + H2O <=> Acyl-carrier protein + Hexadecanoic acid (R01706, EC 2.3.1.85). Catalysed by fatty acid synthase, animal type: FASN.
  Hexadecanoyl-[acp] => 3-Oxostearoyl-[acp]. Hexadecanoyl-[acp] + Malonyl-[acyl-carrier protein] <=> 3-Oxostearoyl-[acp] + Acyl-carrier protein + CO2 (R07762, EC 2.3.1.179, 2.3.1.199). Catalysed by 3-oxoacyl-[acyl-carrier-protein] synthase II: OXSM; elongation of very long chain fatty acids protein 6: ELOVL6 (102560004), ELOVL3 (102561888).
  Palmitoyl-CoA => Hexadecanoic acid. Palmitoyl-CoA + H2O <=> CoA + Hexadecanoic acid (R01274, EC 3.1.2.22). Catalysed by palmitoyl-protein thioesterase: PPT1 (102566224), PPT2 (102570797).
  Palmitoyl-CoA => 3-Oxostearoyl-CoA. Malonyl-CoA + Palmitoyl-CoA <=> 3-Oxostearoyl-CoA + CoA + CO2 (R07758, EC 2.3.1.199). Catalysed by elongation of very long chain fatty acids protein 6: ELOVL6, ELOVL3.
  3-Oxostearoyl-CoA => 3-Hydroxyoctadecanoyl-CoA. 3-Oxostearoyl-CoA + NADPH + H+ <=> 3-Hydroxyoctadecanoyl-CoA + NADP+ (R07759, EC 1.1.1.330). Catalysed by 17beta-estradiol 17-dehydrogenase / very-long-chain 3-oxoacyl-CoA reductase: HSD17B12 (102559362).
  3-Hydroxyoctadecanoyl-CoA => (2E)-Octadecenoyl-CoA. 3-Hydroxyoctadecanoyl-CoA <=> (2E)-Octadecenoyl-CoA + H2O (R07760, EC 4.2.1.134). Catalysed by very-long-chain (3R)-3-hydroxyacyl-CoA dehydratase: HACD2 (102561980), HACD4 (102563025), HACD1 (102564740), HACD3 (102568329).
  (2E)-Octadecenoyl-CoA => Stearoyl-CoA. (2E)-Octadecenoyl-CoA + NADPH + H+ <=> Stearoyl-CoA + NADP+ (R07761, EC 1.3.1.93). Catalysed by very-long-chain enoyl-CoA reductase: TECR (102559187), 102575131.
  Links Stearoyl-CoA and Oleoyl-CoA. Stearoyl-CoA + 2 Ferrocytochrome b5 + Oxygen + 2 H+ <=> Oleoyl-CoA + 2 Ferricytochrome b5 + 2 H2O (R02222, EC 1.14.19.1). Catalysed by stearoyl-CoA desaturase (Delta-9 desaturase): SCD5 (102574144), SCD (102576744).
  Linoleoyl-CoA => gamma-Linolenoyl-CoA. Linoleoyl-CoA + 2 Ferrocytochrome b5 + Oxygen + 2 H+ <=> gamma-Linolenoyl-CoA + 2 Ferricytochrome b5 + 2 H2O (R03814, EC 1.14.19.3). Catalysed by acyl-CoA 6-desaturase (Delta-6 desaturase): FADS2 (102563693).
  (9Z,12Z,15Z)-Octadecatrienoyl-CoA => (6Z,9Z,12Z,15Z)-Octadecatetraenoyl-CoA. (9Z,12Z,15Z)-Octadecatrienoyl-CoA + 2 Ferrocytochrome b5 + Oxygen + 2 H+ <=> (6Z,9Z,12Z,15Z)-Octadecatetraenoyl-CoA + 2 Ferricytochrome b5 + 2 H2O (R07933, EC 1.14.19.3). Catalysed by acyl-CoA 6-desaturase (Delta-6 desaturase): FADS2.
  Oleoyl-CoA => (6Z,9Z)-Octadecadienoyl-CoA. Oleoyl-CoA + 2 Ferrocytochrome b5 + Oxygen + 2 H+ <=> (6Z,9Z)-Octadecadienoyl-CoA + 2 Ferricytochrome b5 + 2 H2O (R12167, EC 1.14.19.3). Catalysed by acyl-CoA 6-desaturase (Delta-6 desaturase): FADS2.
  L-Palmitoylcarnitine => Palmitoyl-CoA. Palmitoyl-CoA + L-Carnitine <=> CoA + L-Palmitoylcarnitine (R01923, EC 2.3.1.21). Catalysed by carnitine O-palmitoyltransferase 1, liver isoform: CPT1C (102570199), CPT1A (102572778); carnitine O-palmitoyltransferase 2: CPT2 (102569677), 109282261; carnitine O-palmitoyltransferase 1, muscle isoform: CPT1B (102571274).
  (9Z,12Z,15Z,18Z,21Z)-Tetracosapentaenoyl-CoA => (6Z,9Z,12Z,15Z,18Z,21Z)-Tetracosahexaenoyl-CoA. (9Z,12Z,15Z,18Z,21Z)-Tetracosapentaenoyl-CoA + 2 Ferrocytochrome b5 + Oxygen + 2 H+ <=> (6Z,9Z,12Z,15Z,18Z,21Z)-Tetracosahexaenoyl-CoA + 2 Ferricytochrome b5 + 2 H2O (R11110, EC 1.14.19.3). Catalysed by acyl-CoA 6-desaturase (Delta-6 desaturase): FADS2.
  (9Z,12Z,15Z,18Z)-Tetracosatetraenoyl-CoA => (6Z,9Z,12Z,15Z,18Z)-Tetracosapentaenoyl-CoA. (9Z,12Z,15Z,18Z)-Tetracosatetraenoyl-CoA + 2 Ferrocytochrome b5 + Oxygen + 2 H+ <=> (6Z,9Z,12Z,15Z,18Z)-Tetracosapentaenoyl-CoA + 2 Ferricytochrome b5 + 2 H2O (R11111, EC 1.14.19.3). Catalysed by acyl-CoA 6-desaturase (Delta-6 desaturase): FADS2.
  Icosenoyl-CoA => (8Z,11Z)-Icosadienoyl-CoA. Icosenoyl-CoA + 2 Ferrocytochrome b5 + Oxygen + 2 H+ <=> (8Z,11Z)-Icosadienoyl-CoA + 2 Ferricytochrome b5 + 2 H2O (R12168, EC 1.14.19.3). Catalysed by acyl-CoA 6-desaturase (Delta-6 desaturase): FADS2.
  (11Z,14Z,17Z)-Icosatrienoyl-CoA => (8Z,11Z,14Z,17Z)-Icosatetraenoyl-CoA. (11Z,14Z,17Z)-Icosatrienoyl-CoA + 2 Ferrocytochrome b5 + Oxygen + 2 H+ <=> (8Z,11Z,14Z,17Z)-Icosatetraenoyl-CoA + 2 Ferricytochrome b5 + 2 H2O (R12170, EC 1.14.19.3). Catalysed by acyl-CoA 6-desaturase (Delta-6 desaturase): FADS2.
  (11Z,14Z)-Icosadienoyl-CoA => 8,11,14-Eicosatrienoyl-CoA. (11Z,14Z)-Icosadienoyl-CoA + 2 Ferrocytochrome b5 + Oxygen + 2 H+ <=> 8,11,14-Eicosatrienoyl-CoA + 2 Ferricytochrome b5 + 2 H2O (R12171, EC 1.14.19.3). Catalysed by acyl-CoA 6-desaturase (Delta-6 desaturase): FADS2.
  Malonate => Malonyl-CoA. ATP + Malonate + CoA <=> AMP + Diphosphate + Malonyl-CoA (R12300, EC 6.2.1.76, 6.2.1.-). Catalysed by malonyl-CoA/methylmalonyl-CoA synthetase: ACSF3 (102560749).

## Other genes on the map
  ELOVL2 (102566964): elongation of very long chain fatty acids protein 2 [K10205; EC 2.3.1.199]
  ELOVL5 (102574818): elongation of very long chain fatty acids protein 5 [K10244; EC 2.3.1.199]
  ELOVL1 (102571703): elongation of very long chain fatty acids protein 1 [K10247; EC 2.3.1.199]
  ELOVL4 (102573512): elongation of very long chain fatty acids protein 4 [K10249; EC 2.3.1.199]
  ELOVL7 (102574009): elongation of very long chain fatty acids protein 7 [K10250; EC 2.3.1.199]
  HSD17B8 (106737258): 17beta-estradiol 17-dehydrogenase / 3alpha(17beta)-hydroxysteroid dehydrogenase (NAD+) / 3-oxoacyl-[acyl-carrier protein] reductase alpha subunit [K13370; EC 1.1.1.62, 1.1.1.239]

## Modules complete in this genome
  beta-Oxidation, acyl-CoA synthesis (M00086)
  Fatty acid elongation in endoplasmic reticulum (M00415)
  Fatty acid biosynthesis, initiation (M00082)
  Fatty acid biosynthesis, elongation (M00083)
  Fatty acid elongation in mitochondria (M00085)
  beta-Oxidation (M00087)
  beta-Oxidation, peroxisome, VLCFA (M00861)
